GintestinalisAssemblageEP15 (maureencarey/paradigm): Oxidative Phosphorylation
Organism: an organism or community that the file does not name
4 reactions and 4 genes.
The model file names no subsystems; reactions are grouped by the subsystem or pathway that their identifiers have in BiGG, VMH, KEGG or MetaCyc, so a group may be only a fragment of its pathway.

1. Thioredoxin reductase (NADPH) (TRDR), EC 1.6.4.5, 1.8.1.9
   H+ + Nicotinamide adenine dinucleotide phosphate - reduced + Oxidized thioredoxin => Nicotinamide adenine dinucleotide phosphate + Reduced thioredoxin  (cytoplasm)
   Genes: GLP15_154-t26_1-p1
   KEGG R02016; MetaNetX MNXR104766

2. Calcium transport via ABC system (CA2abc), EC 3.6.3.8
   ATP [cytoplasm] + Calcium [extracellular] + H2O [cytoplasm] => ADP [cytoplasm] + Calcium [cytoplasm] + H+ [cytoplasm] + Phosphate [cytoplasm]
   Genes: GLP15_1298-t26_1-p1
   Rhea 18105, 18107; MetaNetX MNXR96434

3. ATP synthase (four protons for one ATP) (ATPS4r), EC 3.6.3.14
   ADP [cytoplasm] + 4 H+ [extracellular] + Phosphate [cytoplasm] => ATP [cytoplasm] + H2O [cytoplasm] + 3 H+ [cytoplasm]
   Genes: (GLP15_2809-t26_1-p1 and GLP15_3421-t26_1-p1) or GLP15_3421-t26_1-p1
   MetaNetX MNXR96136

4. ATP synthase (four protons for one ATP) (ATPS4m), EC 3.6.3.14
   ADP [mitochondrion] + 4 H+ [cytoplasm] + Phosphate [mitochondrion] => ATP [mitochondrion] + H2O [mitochondrion] + 3 H+ [mitochondrion]
   MetaNetX MNXR96136